# Biosynthesis of various other secondary metabolites - Pseudomonas paraeruginosa
KEGG pathway ppaa00997
Organism: Pseudomonas paraeruginosa (Prokaryotes > Bacteria > other Gammaproteobacteria > Pseudomonas)
Projected from a reference pathway through KEGG orthologs, so not all of it need apply to this organism.
Only part of this genome's gene assignments is listed here.
Class: Metabolism > Biosynthesis of other secondary metabolites

Reactions
(2E)-3-(4-Hydroxyphenyl)-2-isocyanoprop-2-enoate <=> Paerucumarin (R12884). Catalysed by paerucumarin biosynthesis protein PvcD: B7D75_13675.

Modules complete in this genome
Paerucumarin biosynthesis, tyrosine => paerucumarin (M01068)
